Reactions with no subsystem in Salmonella enterica subsp enterica serovar Enteritidis str 576709
Subsystem of AGORA2 Salmonella enterica subsp enterica serovar Enteritidis str 576709, a genome-scale metabolic model of Salmonella enterica subsp enterica serovar Enteritidis str 576709, version 2.01. It holds 34 reactions and 23 genes.

1. ATP synthase (four protons for one ATP), periplasmatic
   ADP [cytosol] + 4 proton [periplasm] + hydrogenphosphate [cytosol] => ATP [cytosol] + Water [cytosol] + 3 proton [cytosol]

2. cytochrome oxidase bd (ubiquinol-8: 2 protons), periplasmatic
   2 proton [cytosol] + 0.5 O2 [cytosol] + Ubiquinol-8 [cytosol] => Water [cytosol] + 2 proton [periplasm] + Ubiquinone-8 [cytosol]

3. formate dehydrogenase (quinone-8: 2 protons), periplasmatic
   Formate [cytosol] + 3 proton [cytosol] + Ubiquinone-8 [cytosol] => Carbon dioxide [cytosol] + 2 proton [periplasm] + Ubiquinol-8 [cytosol]

4. Fe2 NAD oxidoreductase
   2 Fe2+ + proton + Nicotinamide adenine dinucleotide <=> 2 Fe3+ + Nicotinamide adenine dinucleotide - reduced  (cytosol)
   Genes: SEEE6709_RS27145

5. bio1
   0.0079397 10-Formyltetrahydrofolate + 0.0079397 2-Demethylmenaquinone 8 + 0.0079397 5-Methyltetrahydrofolate + 0.0079397 acyl carrier protein + 0.0018061 Peptidoglycan polymer (n subunits) + 0.0079397 Adenosylcobalamin + 0.26756 L-alanine + 0.0079397 S-Adenosyl-L-methionine + 0.1934 L-arginine + 0.14833 L-asparagine + 0.14833 L-aspartate + 41.2914 ATP + 0.0079397 calcium(2+) + 0.0079397 Chloride + 0.0085871 cardiolipin (tetraoctadecanoyl, n-C18:0) + 0.0085871 cardiolipin (14-methyl-hexadecanoyl, anteiso-C17) + 0.0085871 cardiolipin (15-methyl-hexadecanoyl, iso-C17) + 0.0079397 Coenzyme A + 0.0079397 Co2+ + 0.025039 core oligosaccharide lipid A + 0.026124 CTP + 0.0079397 Cu2+ + 0.056954 L-cysteine + 0.012899 dATP + 0.013974 dCTP + 0.013974 dGTP + DNA replication + 0.02504 dTDP-L-rhamnose + 0.012899 dTTP + 0.0079397 Flavin adenine dinucleotide oxidized + 0.0079397 Fe2+ + 0.0079397 Fe3+ + 0.261 L-glutamine + 0.261 L-glutamate + 0.40933 Glycine + 0.0079397 Reduced glutathione + 0.042403 GTP + 41.257 proton + 0.081948 L-histidine + 0.27043 L-isoleucine + 0.0079397 potassium + 0.02504 KDO(2)-lipid IV(A) with laurate + 0.34746 L-leucine + 0.3237 L-lysine + 0.1135 L-methionine + 0.0079397 magnesium + 0.0079397 Mn2+ + 0.0079397 Menaquinone 8 + 0.0079397 Nicotinamide adenine dinucleotide + 0.0079397 Nicotinamide adenine dinucleotide phosphate + 0.0085871 phosphatidylethanolamine (dioctadecanoyl, n-C18:0) + 0.0085871 Phosphatidylethanolamine (14-methyl-hexadecanoyl, anteiso-C17) + 0.0085871 Phosphatidylethanolamine (15-methyl-hexadecanoyl, iso-C17) + 0.0085871 Phosphatidylglycerol (dioctadecanoyl, n-C18:0) + 0.0085871 Phosphatidylglycerol (14-methyl-hexadecanoyl, anteiso-C17) + 0.0085871 Phosphatidylglycerol (15-methyl-hexadecanoyl, iso-C17) + 0.17619 L-phenylalanine + 0.0079397 Protoheme + 0.16103 L-proline + Protein biosynthesis + 0.0079397 Putrescine + 0.0079397 Pyridoxal 5-phosphate + 0.0079397 Ubiquinone-8 + 0.0079397 Riboflavin + RNA transcription + 0.21675 L-serine + 0.0079397 Siroheme + 0.0079397 sulfate + 0.0079397 Spermidine + 0.0079397 5,6,7,8-Tetrahydrofolate + 0.0079397 Thiamine diphosphate + 0.18684 L-threonine + 0.054496 L-tryptophan + 0.11104 L-tyrosine + 0.0018061 Undecaprenyl diphosphate + 0.028225 UTP + 0.30772 L-valine + 0.0079397 Zinc => 0.0072242 Peptidoglycan polymer (n-1 subunits) + 41.257 ADP + 0.0079397 apoprotein + Produced biomass + 0.0079397 Cobinamide + 0.0079397 5,6-Dimethylbenzimidazole + 45.354 Water + 41.2491 hydrogenphosphate + 0.18489 Diphosphate  (cytosol)

6. flavin reductase (NAD), EC 1.5.1.36, 1.5.1.41
   proton + Nicotinamide adenine dinucleotide - reduced + Riboflavin => Nicotinamide adenine dinucleotide + Reduced riboflavin  (cytosol)
   Genes: SEEE6709_RS31095

7. frdo, EC 1.18.1.2
   Reduced ferredoxin + Nicotinamide adenine dinucleotide phosphate => Oxidized ferredoxin + proton + Nicotinamide adenine dinucleotide phosphate - reduced  (cytosol)
   Genes: WP_000796303.1 or SEEE6709_RS32670

8. hydrogenase (ubiquinone-8: 2 protons), periplasmatic
   Hydrogen [cytosol] + 2 proton [cytosol] + Ubiquinone-8 [cytosol] => 2 proton [periplasm] + Ubiquinol-8 [cytosol]

9. NADH dehydrogenase (ubiquinone-8 ), EC 1.6.5.3
   proton + Nicotinamide adenine dinucleotide - reduced + Ubiquinone-8 => Nicotinamide adenine dinucleotide + Ubiquinol-8  (cytosol)
   Genes: SEEE6709_RS35465 or WP_000211053.1

10. NADH dehydrogenase (ubiquinone-8 & 3.5 protons), periplasmatic
   4.5 proton [cytosol] + Nicotinamide adenine dinucleotide - reduced [cytosol] + Ubiquinone-8 [cytosol] => 3.5 proton [periplasm] + Nicotinamide adenine dinucleotide [cytosol] + Ubiquinol-8 [cytosol]

11. Nitrate reductase (Ubiquinol-8), periplasmatic
   2 proton [cytosol] + Nitrate [cytosol] + Ubiquinol-8 [cytosol] => Water [cytosol] + 2 proton [periplasm] + Nitrite [cytosol] + Ubiquinone-8 [cytosol]

12. nitrite Reductase (NADH), EC 1.7.1.15
   5 proton + 3 Nicotinamide adenine dinucleotide - reduced + Nitrite => 2 Water + 3 Nicotinamide adenine dinucleotide + Ammonium  (cytosol)
   Genes: 887063.3.241_51.peg

13. Nitrite reductase (NADP), EC 1.7.1.4
   5 proton + 3 Nicotinamide adenine dinucleotide phosphate - reduced + Nitrite => 2 Water + 3 Nicotinamide adenine dinucleotide phosphate + Ammonium  (cytosol)
   Genes: 887063.3.241_51.peg

14. Cytochrome c nitrite reductase, EC 1.7.2.2
   6 Ferricytochrome c + 2 Water + Ammonium <=> 6 Ferrocytochrome C + 8 proton + Nitrite  (cytosol)
   Genes: SEEE6709_RS29160

15. Respiratory nitrate reductase, periplasmic (Ubiquinol), periplasmatic
   Nitrate [periplasm] + Ubiquinol-8 [cytosol] => Water [periplasm] + Nitrite [periplasm] + Ubiquinone-8 [cytosol]

16. Ammonia-forming cytochrome c nitrite reductase, periplasmic (Menaquinol), periplasmatic
   2 proton [periplasm] + 3 Menaquinol 8 [cytosol] + Nitrite [periplasm] => 2 Water [periplasm] + 3 Menaquinone 8 [cytosol] + Ammonium [periplasm]

17. Hydrogenase (menaquinone8: 2 protons), periplasmatic
   Hydrogen [cytosol] + 2 proton [cytosol] + Menaquinone 8 [cytosol] => 2 proton [periplasm] + Menaquinol 8 [cytosol]

18. Cytochrome oxidase, proton pump (Menaquinol), periplasmatic
   4 proton [cytosol] + Menaquinol 8 [cytosol] + 0.5 O2 [cytosol] => Water [cytosol] + 4 proton [periplasm] + Menaquinone 8 [cytosol]

19. NADH dehydrogenase (menaquinone-8 & 0 protons), EC 1.6.5.3
   proton + Menaquinone 8 + Nicotinamide adenine dinucleotide - reduced => Menaquinol 8 + Nicotinamide adenine dinucleotide  (cytosol)
   Genes: SEEE6709_RS35465 or WP_000211053.1

20. cytochrome oxidase bd (menaquinol-8: 2 protons), periplasmatic
   2 proton [cytosol] + Menaquinol 8 [cytosol] + 0.5 O2 [cytosol] => Water [cytosol] + 2 proton [periplasm] + Menaquinone 8 [cytosol]

21. Dimethyl sulfoxide reductase (Menaquinol 8), EC 1.8.5.3
   Dimethyl sulfoxide + Menaquinol 8 => Dimethyl sulfide + Water + Menaquinone 8  (cytosol)
   Genes: (SEEE6709_RS29320 or SEEE6709_RS33340 or SEEE6709_RS27845) and (SEEE6709_RS27840 or SEEE6709_RS29315) and (SEEE6709_RS29310 or SEEE6709_RS27835 or SEEE6709_RS33350)

22. Dimethyl sulfoxide reductase (Menaquinol), periplasmatic
   Dimethyl sulfoxide [periplasm] + Menaquinol 8 [cytosol] => Dimethyl sulfide [periplasm] + Water [periplasm] + Menaquinone 8 [cytosol]

23. Nitrate reductase (Menaquinol-8), periplasmatic
   2 proton [cytosol] + Menaquinol 8 [cytosol] + Nitrate [cytosol] => Water [cytosol] + 2 proton [periplasm] + Menaquinone 8 [cytosol] + Nitrite [cytosol]

24. Respiratory nitrate reductase, periplasmic (Menaquinol), periplasmatic
   Menaquinol 8 [cytosol] + Nitrate [periplasm] => Water [periplasm] + Menaquinone 8 [cytosol] + Nitrite [periplasm]

25. Ammonia-forming cytochrome c nitrite reductase, periplasmic (Ubiquinol), periplasmatic
   2 proton [periplasm] + Nitrite [periplasm] + 3 Ubiquinol-8 [cytosol] => 2 Water [periplasm] + Ammonium [periplasm] + 3 Ubiquinone-8 [cytosol]

26. Trimethylamine N-oxide reductase (menaquinol 8), EC 1.6.6.9
   proton + Menaquinol 8 + Trimethylamine N-oxide => Water + Menaquinone 8 + trimethylamine  (cytosol)
   Genes: (SEEE6709_RS33350 or SEEE6709_RS29310 or SEEE6709_RS27835) and (SEEE6709_RS27840 or SEEE6709_RS29315) and (SEEE6709_RS29320 or SEEE6709_RS27845 or SEEE6709_RS33340)

27. Trimethylamine N-oxide reductase menaquinol 8 (extracellular) irreversible, periplasmatic
   proton [periplasm] + Menaquinol 8 [cytosol] + Trimethylamine N-oxide [periplasm] => Water [periplasm] + Menaquinone 8 [cytosol] + trimethylamine [periplasm]

28. Trimethylamine N-oxide reductase demethylmenaquinol 8 (extracellular), periplasmatic
   2-Demethylmenaquinol 8 [cytosol] + proton [periplasm] + Trimethylamine N-oxide [periplasm] <=> 2-Demethylmenaquinone 8 [cytosol] + Water [periplasm] + trimethylamine [periplasm]

29. Hydrogenase (Demethylmenaquinone-8: 2 protons), EC 1.12.99.6
   2-Demethylmenaquinone 8 + Hydrogen => 2-Demethylmenaquinol 8  (cytosol)
   Genes: (SEEE6709_RS41795 or SEEE6709_RS45385 or SEEE6709_RS40015) and (SEEE6709_RS41790 or SEEE6709_RS40010 or SEEE6709_RS45370)

30. Dimethyl sulfoxide reductase (Demethylmenaquinol 8), EC 1.8.5.3
   2-Demethylmenaquinol 8 + Dimethyl sulfoxide => 2-Demethylmenaquinone 8 + Dimethyl sulfide + Water  (cytosol)
   Genes: (SEEE6709_RS29315 or SEEE6709_RS27840) and (SEEE6709_RS27835 or SEEE6709_RS29310 or SEEE6709_RS33350) and (SEEE6709_RS29320 or SEEE6709_RS33340 or SEEE6709_RS27845)

31. NADH dehydrogenase (demethylmenaquinone-8 & 0 protons), EC 1.6.5.3
   2-Demethylmenaquinone 8 + proton + Nicotinamide adenine dinucleotide - reduced => 2-Demethylmenaquinol 8 + Nicotinamide adenine dinucleotide  (cytosol)
   Genes: SEEE6709_RS35465 or WP_000211053.1

32. Dimethyl sulfoxide reductase (2-demethylmenaquinone), periplasmatic
   2-Demethylmenaquinol 8 [cytosol] + Dimethyl sulfoxide [periplasm] => 2-Demethylmenaquinone 8 [cytosol] + Dimethyl sulfide [periplasm] + Water [periplasm]

33. Trimethylamine N-oxide reductase (demethylmenaquinol 8), EC 1.6.6.9
   2-Demethylmenaquinol 8 + proton + Trimethylamine N-oxide => 2-Demethylmenaquinone 8 + Water + trimethylamine  (cytosol)
   Genes: (SEEE6709_RS27840 or SEEE6709_RS29315) and (SEEE6709_RS33350 or SEEE6709_RS29310 or SEEE6709_RS27835) and (SEEE6709_RS29320 or SEEE6709_RS33340 or SEEE6709_RS27845)

34. sn-glycerol 3-phosphate:quinone oxidoreductase
   Glycerol 3-phosphate + Chinone <=> Dihydroxyacetone phosphate + Hydroquinone  (cytosol)
   Genes: WP_000448179.1

Genes: SEEE6709_RS29320, SEEE6709_RS33340, SEEE6709_RS27845, SEEE6709_RS27840, SEEE6709_RS29315, SEEE6709_RS29310, SEEE6709_RS27835, SEEE6709_RS33350, SEEE6709_RS27145, SEEE6709_RS31095, WP_000796303.1, SEEE6709_RS32670, SEEE6709_RS41795, SEEE6709_RS45385, SEEE6709_RS40015, SEEE6709_RS41790, SEEE6709_RS40010, SEEE6709_RS45370, SEEE6709_RS35465, WP_000211053.1, 887063.3.241_51.peg, SEEE6709_RS29160, WP_000448179.1